283734.2283 (emmamglass/PATHGENN): Phenylalanine, tyrosine and tryptophan biosynthesis
Organism: Staphylococcus pseudintermedius
19 reactions and 23 genes.
The model file names no subsystems; reactions are grouped by the subsystem or pathway that their identifiers have in BiGG, VMH, KEGG or MetaCyc, so a group may be only a fragment of its pathway.
The model names genes by KEGG entries, such as puv:PUV_21100. These are probably homologs, not this organism's own genes.

reaction | equation | compartment | EC | gene rule | PMID
Shikimate 5-Dehydrogenase | Shikimate + NADP <-> NADPH + H+ + 3-Dehydroshikimate | cytosol | 1.1.1.25, 1.1.1.282 | puv:PUV_21100 or ssd:SPSINT_1364 | -
3-DEHYDROQUINATE-DEHYDRATASE-RXN | 5-Dehydroquinate <-> 3-Dehydroshikimate + H2O | cytosol | 4.2.1.10 | puv:PUV_21100 or sdt:SPSE_1937 | -
L-Arogenate hydro-lyase (decarboxylating) | Pretyrosine + H+ -> H2O + CO2 + L-Phenylalanine | cytosol | 4.2.1.51, 4.2.1.91 | ssd:SPSINT_1668 or ipo:Ilyop_1568 | -
L-arogenate:2-oxoglutarate aminotransferase | Oxaloacetate + Pretyrosine <-> L-Aspartate + Prephenate | cytosol | 2.6.1.57, 2.6.1.78 | mdv:C5Q96_00430 | -
Prephenate Dehydrogenase | Prephenate + NAD -> p-hydroxyphenylpyruvate + NADH + CO2 | cytosol | 1.3.1.12 | sdt:SPSE_1405 | -
Prephenate Dehydratase | H+ + Prephenate -> H2O + CO2 + Phenylpyruvate | cytosol | 4.2.1.51, 4.2.1.91 | ssd:SPSINT_1668 or ipo:Ilyop_1568 | -
ATP:shikimate 3-phosphotransferase | ATP + Shikimate <-> ADP + H+ + 3-phosphoshikimate | cytosol | 2.7.1.71 | ssd:SPSINT_1234 | -
3-Phosphoshikimate 1-Carboxyvinyltransferase | 3-phosphoshikimate + Phosphoenolpyruvate -> 5-O--1-Carboxyvinyl-3-phosphoshikimate + Phosphate | cytosol | 2.5.1.19 | emg:BBD33_02220 or sdt:SPSE_1329 | -
Chorismate Synthase | 5-O--1-Carboxyvinyl-3-phosphoshikimate -> Phosphate + Chorismate | cytosol | 4.2.3.5 | ssd:SPSINT_1169 | -
Chorismate Mutase | Chorismate -> Prephenate | cytosol | 5.4.99.5 | ssd:SPSINT_1407 or ssd:SPSINT_1504 | -
ANS | L-Glutamine + Chorismate -> Pyruvate + L-Glutamate + H+ + Anthranilate | cytosol | 4.1.3.27 | sdt:SPSE_0335 or ssd:SPSINT_2138 or sen:SACE_5354 | -
ANPRT | Anthranilate + PRPP -> N-5-phosphoribosyl-anthranilate + PPi + H+ | cytosol | 2.4.2.18 | daa:AKL17_1428 or ssd:SPSINT_2136 | -
Pra Isomerase | N-5-phosphoribosyl-anthranilate <-> 1-(2-carboxyphenylamino)-1-deoxyribulose 5-phosphate | cytosol | 5.3.1.24 | sdt:SPSE_0338 | -
1-(2-Carboxyphenylamino)-1-deoxy-D-ribulose-5-phosphate | 1-(2-carboxyphenylamino)-1-deoxyribulose 5-phosphate + H+ -> H2O + CO2 + Indoleglycerol phosphate | cytosol | 4.1.1.48 | ssd:SPSINT_2135 | -
(1S,2R)-1-C-(Indol-3-Yl)Glycerol 3-Phosphate D-Glyceraldehyde-3-Phosphate-Lyase | Indoleglycerol phosphate <-> indol + Glyceraldehyde3-phosphate | cytosol | 4.1.2.8, 4.2.1.20 | ssd:SPSINT_2133 or ssd:SPSINT_2132 | -
L-Serine hydro-lyase (adding indoleglycerol-phosphate) | L-Serine + indol -> H2O + L-Tryptophan | cytosol | 4.2.1.122, 4.2.1.20 | ssd:SPSINT_2133 or ssd:SPSINT_2132 | -
Chorismate Pyruvate-Lyase (Amino-Accepting; Anthranilate-Forming) | NH3 + Chorismate -> H2O + Pyruvate + H+ + Anthranilate | cytosol | 4.1.3.27 | sdt:SPSE_0335 or ssd:SPSINT_2138 or sen:SACE_5354 | -
Dahpsyn-Rxn.N | H2O + Phosphoenolpyruvate + D-Erythrose4-phosphate -> DAHP + Phosphate | cytosol | 2.5.1.54, 4.1.2.15 | ssd:SPSINT_1504 | -
3-Dehydroquinate-Synthase-Rxn.D | DAHP -> Phosphate + 5-Dehydroquinate | cytosol | 4.2.3.4 | sdt:SPSE_1328 | -